2702.178 (emmamglass/Gardnerella_Pangenome): D-Glutamine and D-glutamate metabolism
Organism: Gardnerella vaginalis
3 reactions and 4 genes.
The model file names no subsystems; reactions are grouped by the subsystem or pathway that their identifiers have in BiGG, VMH, KEGG or MetaCyc, so a group may be only a fragment of its pathway.
Gene identifiers with a prefix, such as gvg:HMPREF0421_20475, appear to be sequence matches in KEGG and can belong to other species.

- ATP + L-Alanine + UDP-MurNAc → UDP-N-acetylmuramoyl-L-alanine + ADP + Phosphate + H+ in the cytosol. UDP-N-acetylmuramate:L-alanine ligase (ADP-forming) (EC 6.3.2.8), encoded by gvg:HMPREF0421_20475.
- D-Glutamate + UDP-N-acetylmuramoyl-L-alanine + ATP → UDP-N-acetylmuramoyl-L-alanyl-D-glutamate + ADP + Phosphate + H+ in the cytosol. UDP-N-acetylmuramoyl-L-alanine:D-glutamate ligase(ADP-forming) (EC 6.3.2.9), encoded by jli:EXU32_08840 or gvg:HMPREF0421_20472.
- L-Glutamate ⇌ D-Glutamate in the cytosol. Glutamate Racemase (EC 5.1.1.3), encoded by gvg:HMPREF0421_20490.

Genes: gvg:HMPREF0421_20475, jli:EXU32_08840, gvg:HMPREF0421_20472, gvg:HMPREF0421_20490